Path2Models BMID000000141469: Butirosin and neomycin biosynthesis
Organism: Streptococcus mutans serotype c (strain ATCC 700610 / UA159)
2 reactions and 2 genes.
The model assigns no subsystems; reactions are grouped by the KEGG pathway of their KEGG reaction, so a group may be only a fragment of its pathway. Arrows are two-way because the pipeline did not curate directions.

1. ATP:D-glucose 6-phosphotransferase, EC 2.7.1.1, 2.7.1.2
   H(+) + beta-D-glucose 6-phosphate(2-) + ADP ⇌ ATP + D-glucopyranose  (intracellular)
   Genes: SMU_542

2. FMNH2:NADP+ oxidoreductase, EC 1.5.1.-, 1.5.1.29, 1.5.1.38, 1.5.1.39
   2 H(+) + flavin mononucleotide + NADPH ⇌ FMNH2 + NADP(+)  (intracellular)
   Genes: MetaCyc_GC7Z_1499_MONOMER